One subsystem of 2702.173 (emmamglass/ProbioticsAndWomensHealth), a genome-scale metabolic model of Gardnerella vaginalis: 9 reactions and 15 genes.
The model file names no subsystems; reactions are grouped by the subsystem or pathway that their identifiers have in BiGG, VMH, KEGG or MetaCyc, so a group may be only a fragment of its pathway.
The model names genes by KEGG entries, such as ten:LPB136_00685. These are probably homologs, not this organism's own genes.

reaction | equation | compartment | EC | gene rule | PMID
beta-D-Glucose 1-phosphate 1,6-phosphomutase | beta-D-Glucose 1-phosphate <-> beta-D-Glucose 6-phosphate | cytosol | 5.4.2.6 | ten:LPB136_00685 or osp:Odosp_1467 | -
1,4-alpha-D-Glucan:orthophosphate alpha-D-glucosyltransferase | Amylose + Glucose-1-phosphate <-> Starch + Phosphate | cytosol | 2.4.1.1 | gva:HMPREF0424_1298 or gva:HMPREF0424_1299 or gva:HMPREF0424_0023 or gva:HMPREF0424_0610 or gva:HMPREF0424_0251 or gvh:HMPREF9231_0306 or gvg:HMPREF0421_21227 | -
D-Glucoside glucohydrolase | D-Glucoside + H2O <-> ROH + D-Glucose | cytosol | 3.2.1.21 | now:GBF35_11770 or noa:BKM31_32915 | -
Cellobiose Glucohydrolase | CELB + H2O <-> 2 beta-D-Glucose | cytosol | 3.2.1.21 | now:GBF35_11770 or noa:BKM31_32915 | -
Isomaltose 6-alpha-D-glucanohydrolase | Brachiose + H2O <-> beta-D-Glucose + ALPHA-D-GLUCOSE | cytosol | 3.2.1.10 | gva:HMPREF0424_1332 | -
maltose glucohydrolase | Maltose + H2O <-> 2 ALPHA-D-GLUCOSE | cytosol | 3.2.1.20 | gwc:GWCH70_0704 | -
R06088 | H2O + Sucrose <-> ALPHA-D-GLUCOSE + FRUCTOSE | cytosol | 3.2.1.20, 3.2.1.26, 3.2.1.48 | gwc:GWCH70_0704 | -
Hexokinase | FRUCTOSE + ATP <-> ADP + H+ + 6-O-phosphonato-beta-D-fructofuranose | cytosol | 2.7.1.1, 2.7.1.4 | gva:HMPREF0424_0462 | -
Maltose alpha-D-glucosylmutase | Maltose <-> TRHL | cytosol | 5.4.99.16 | gva:HMPREF0424_1294 | -

Genes: ten:LPB136_00685, osp:Odosp_1467, gva:HMPREF0424_1298, gva:HMPREF0424_1299, gva:HMPREF0424_0023, gva:HMPREF0424_0610, gva:HMPREF0424_0251, gvh:HMPREF9231_0306, gvg:HMPREF0421_21227, gva:HMPREF0424_0462, now:GBF35_11770, noa:BKM31_32915, gva:HMPREF0424_1332, gwc:GWCH70_0704, gva:HMPREF0424_1294

Subsystem: Starch and sucrose metabolism